Cardiolipin Biosynthesis CL(i-14:0/20:0/i-22:0/i-22:0) (PW334995)

Organism: Mus musculus
Category: Metabolic
Propagated by homology from PW248091

Summary:
Cardiolipin (CL) is an important component of the inner mitochondrial membrane where it constitutes about 20% of the total lipid composition. It is essential for the optimal function of numerous enzymes that are involved in mitochondrial energy metabolism (Wikipedia). Cardiolipin biosynthesis occurs mainly in the mitochondria, but there also exists an alternative synthesis route for CDP-diacylglycerol that takes place in the endoplasmic reticulum. This second route may supplement this pathway. All membrane-localized enzymes are coloured dark green in the image. First, dihydroxyacetone phosphate (or glycerone phosphate) from glycolysis is used by the cytosolic enzyme glycerol-3-phosphate dehydrogenase [NAD(+)] to synthesize sn-glycerol 3-phosphate. Second, the mitochondrial outer membrane enzyme glycerol-3-phosphate acyltransferase esterifies an acyl-group to the sn-1 position of sn-glycerol 3-phosphate to form 1-acyl-sn-glycerol 3-phosphate (lysophosphatidic acid or LPA). Third, the enzyme 1-acyl-sn-glycerol-3-phosphate acyltransferase converts LPA into phosphatidic acid (PA or 1,2-diacyl-sn-glycerol 3-phosphate) by esterifying an acyl-group to the sn-2 position of the glycerol backbone. PA is then transferred to the inner mitochondrial membrane to continue cardiolipin synthesis. Fourth, magnesium-dependent phosphatidate cytidylyltransferase catalyzes the conversion of PA into CDP-diacylglycerol. Fifth, CDP-diacylglycerol--glycerol-3-phosphate 3-phosphatidyltransferase synthesizes phosphatidylglycerophosphate (PGP). Sixth, phosphatidylglycerophosphatase and protein-tyrosine phosphatase dephosphorylates PGP to form phosphatidylglycerol (PG). Last, cardiolipin synthase catalyzes the synthesis of cardiolipin by transferring a phosphatidyl group from a second CDP-diacylglycerol to PG. It requires a divalent metal cation cofactor.

Proteins:
Glycerol-3-phosphate dehydrogenase [NAD(+)], cytoplasmic (Gpd1, P13707); Glycerol-3-phosphate dehydrogenase [NAD(+)], cytoplasmic (Gpd1, Q5DTS5); 1-Acyl-sn-glycerol-3-phosphate acyltransferase epsilon (Agpat5, Q9D1E8); 1-acyl-sn-glycerol-3-phosphate acyltransferase epsilon (Agpat5, Q8CGN6); Phosphatidate cytidylyltransferase 2 (Cds2, Q99L43); Phosphatidate cytidylyltransferase 2 (Cds2, Q6NSU1); CDP-diacylglycerol--glycerol-3-phosphate 3-phosphatidyltransferase, mitochondrial (Pgs1, Q8BHF7); CDP-diacylglycerol--glycerol-3-phosphate 3-phosphatidyltransferase, mitochondrial (Pgs1, Q8R4R7); Phosphatidylglycerophosphatase and protein-tyrosine phosphatase 1 (Ptpmt1, Q66GT5); Phosphatidylglycerophosphatase and protein-tyrosine phosphatase 1 (Ptpmt1, Q9D622); Glycerol-3-phosphate acyltransferase; Cardiolipin synthase

Genes in the diagram:
Gpam, Crls1

Metabolites:
CDP-DG(i-22:0/i-22:0); Coenzyme A; Cytidine monophosphate; Cytidine triphosphate; Dihydroxyacetone phosphate; Eicosanoyl-CoA; Glycerol 3-phosphate; Hydrogen Ion; Isotetradecanoyl-CoA; LysoPA(i-14:0/0:0); NAD; NADH; PG(16:0/16:0); Phosphate; Pyrophosphate; Water

Reactions among these elements:
1. Dihydroxyacetone phosphate + NADH => Glycerol 3-phosphate + NAD; catalyst: Glycerol-3-phosphate dehydrogenase [NAD(+)], cytoplasmic (Gpd1)
2. Isotetradecanoyl-CoA + Glycerol 3-phosphate => Coenzyme A + LysoPA(i-14:0/0:0); catalyst: Glycerol-3-phosphate acyltransferase